One subsystem of Staphylococcus aureus RF122 SEED model (ModelSEED/ProjectNotebooks), a genome-scale metabolic model of Staphylococcus aureus RF122: 14 reactions and 15 genes.

1. (S)-Malate hydro-lyase, EC 4.2.1.2
   L-Malate <=> H2O + Fumarate  (cytosol)
   Genes: peg.1727

2. Succinate:CoA ligase (ADP-forming), EC 6.2.1.5
   ATP + CoA + Succinate <=> ADP + Phosphate + Succinyl-CoA  (cytosol)
   Genes: peg.1414 and peg.1388 and peg.1414

3. 2-oxoglutarate synthase (rev), EC 1.2.7.3
   CO2 + H+ + Succinyl-CoA + Reducedferredoxin <=> CoA + 2-Oxoglutarate + Oxidizedferredoxin  (cytosol)
   Genes: peg.1473

4. 2-Oxoglutarate:Thiamin diphosphate 2-oxidoreductase(decarboxylating, EC 1.2.4.2
   2-Oxoglutarate + TPP + H+ => CO2 + 3-Carboxy-1-hydroxypropyl-ThPP  (cytosol)
   Genes: peg.1104

5. 3-Carboxy-1-hydroxypropyl-ThPP:lipoamde, EC 1.2.4.2
   Lipoamide + 3-Carboxy-1-hydroxypropyl-ThPP <=> TPP + S-Succinyldihydrolipoamide  (cytosol)
   Genes: peg.1104

6. succinyl-CoA:enzyme N6-(dihydrolipoyl)lysine S-succinyltransferase, EC 2.3.1.61
   Succinyl-CoA + Dihydrolipoamide <=> CoA + S-Succinyldihydrolipoamide  (cytosol)
   Genes: peg.829

7. Dihydrolipoamide:NAD+ oxidoreductase, EC 1.8.1.4
   NAD + Dihydrolipoamide <=> NADH + H+ + Lipoamide  (cytosol)
   Genes: peg.1098 and peg.1099 and peg.1098 and peg.1099 and peg.1100 and peg.1098 and peg.1099 and peg.1100 and peg.1101 and peg.1098

8. (S)-Malate:(acceptor) oxidoreductase, EC 1.1.99.16
   FAD + L-Malate <=> Oxaloacetate + FADH2  (cytosol)
   Genes: (peg.2182) or (peg.2408)

9. Citrate oxaloacetate-lyase ((pro-3S)-CH2COO- -> acetyl-CoA), EC 2.3.3.1
   H2O + Acetyl-CoA + Oxaloacetate => CoA + H+ + Citrate  (cytosol)
   Genes: peg.1511

10. citrate hydro-lyase, EC 4.2.1.3
   Citrate <=> Isocitrate  (cytosol)
   Genes: peg.1591

11. Isocitrate:NADP+ oxidoreductase (decarboxylating), EC 1.1.1.42
   NADP + Isocitrate <=> NADPH + H+ + Oxalosuccinate  (cytosol)
   Genes: peg.1510

12. Oxalosuccinate:NADP+ oxidoreductase (decarboxylating), EC 1.1.1.42
   H+ + Oxalosuccinate => CO2 + 2-Oxoglutarate  (cytosol)
   Genes: peg.1510

13. isocitrate hydro-lyase, EC 4.2.1.3
   Isocitrate <=> H2O + cis-Aconitate  (cytosol)
   Genes: peg.1591

14. citrate hydro-lyase, EC 4.2.1.3
   Citrate <=> H2O + cis-Aconitate  (cytosol)
   Genes: peg.1591

Genes: peg.1510, peg.1591, peg.1727, peg.1511, peg.1414, peg.1388, peg.1473, peg.1098, peg.1099, peg.1100, peg.1101, peg.2182, peg.2408, peg.829, peg.1104

Subsystem: TCA Cycle